# Tyrosine metabolism - Marinobacter nauticus VT8
KEGG pathway maq00350
Organism: Marinobacter nauticus VT8 (Prokaryotes > Bacteria > other Gammaproteobacteria > Marinobacter)
Genes are placed on KEGG's reference pathway by orthology. The organism may not use every step.
Class: Metabolism > Amino acid metabolism

[Reactions]
* L-Tyrosine <=> 3-(4-Hydroxyphenyl)pyruvate. L-Tyrosine + 2-Oxoglutarate <=> 3-(4-Hydroxyphenyl)pyruvate + L-Glutamate (R00734, EC 2.6.1.1, 2.6.1.9). Catalysed by aspartate aminotransferase: Maqu_1032, Maqu_3500; histidinol-phosphate aminotransferase: Maqu_1024, Maqu_2700.
* Succinate semialdehyde => Succinate. Succinate semialdehyde + NAD+ + H2O <=> Succinate + NADH + H+ (R00713, EC 1.2.1.16). Catalysed by succinate-semialdehyde dehydrogenase / glutarate-semialdehyde dehydrogenase: Maqu_3647.
* Succinate semialdehyde => Succinate. Succinate semialdehyde + NADP+ + H2O <=> Succinate + NADPH + H+ (R00714, EC 1.2.1.16, 1.2.1.79). Catalysed by succinate-semialdehyde dehydrogenase / glutarate-semialdehyde dehydrogenase: Maqu_3647.
* 3,4-Dihydroxyphenylethyleneglycol <=> 3,4-Dihydroxymandelaldehyde. 3,4-Dihydroxyphenylethyleneglycol + NAD+ <=> 3,4-Dihydroxymandelaldehyde + NADH + H+ (R04880, EC 1.1.1.1). Catalysed by S-(hydroxymethyl)glutathione dehydrogenase / alcohol dehydrogenase: Maqu_0321, Maqu_2251.
